# Cardiolipin Biosynthesis CL(12:0/i-12:0/16:0/i-18:0) (SMP0192723, PW194415)

Organism: Homo sapiens
Category: Metabolite Pathway / Metabolic

## Description
Cardiolipin (CL) is an important component of the inner mitochondrial membrane where it constitutes about 20% of the total lipid composition. It is essential for the optimal function of numerous enzymes that are involved in mitochondrial energy metabolism (Wikipedia). Cardiolipin biosynthesis occurs mainly in the mitochondria, but there also exists an alternative synthesis route for CDP-diacylglycerol that takes place in the endoplasmic reticulum. This second route may supplement this pathway. All membrane-localized enzymes are coloured dark green in the image. First, dihydroxyacetone phosphate (or glycerone phosphate) from glycolysis is used by the cytosolic enzyme glycerol-3-phosphate dehydrogenase [NAD(+)] to synthesize sn-glycerol 3-phosphate. Second, the mitochondrial outer membrane enzyme glycerol-3-phosphate acyltransferase esterifies an acyl-group to the sn-1 position of sn-glycerol 3-phosphate to form 1-acyl-sn-glycerol 3-phosphate (lysophosphatidic acid or LPA). Third, the enzyme 1-acyl-sn-glycerol-3-phosphate acyltransferase converts LPA into phosphatidic acid (PA or 1,2-diacyl-sn-glycerol 3-phosphate) by esterifying an acyl-group to the sn-2 position of the glycerol backbone. PA is then transferred to the inner mitochondrial membrane to continue cardiolipin synthesis. Fourth, magnesium-dependent phosphatidate cytidylyltransferase catalyzes the conversion of PA into CDP-diacylglycerol. Fifth, CDP-diacylglycerol--glycerol-3-phosphate 3-phosphatidyltransferase synthesizes phosphatidylglycerophosphate (PGP). Sixth, phosphatidylglycerophosphatase and protein-tyrosine phosphatase dephosphorylates PGP to form phosphatidylglycerol (PG). Last, cardiolipin synthase catalyzes the synthesis of cardiolipin by transferring a phosphatidyl group from a second CDP-diacylglycerol to PG. It requires a divalent metal cation cofactor.

## Reactions among these elements
1. Dihydroxyacetone phosphate + NADH => Glycerol 3-phosphate + NAD; catalysed by Glycerol-3-phosphate dehydrogenase [NAD(+)], cytoplasmic (GPD1)
2. Lauroyl-CoA + Glycerol 3-phosphate => Coenzyme A + LysoPA(12:0/0:0); catalysed by Glycerol-3-phosphate acyltransferase (GPAM), glycerol-3-phosphate acyltransferase

## Proteins
Glycerol-3-phosphate dehydrogenase [NAD(+)], cytoplasmic (GPD1, P21695); 1-Acyl-sn-glycerol-3-phosphate acyltransferase epsilon (AGPAT5, Q9NUQ2); Phosphatidate cytidylyltransferase 2 (CDS2, O95674); CDP-diacylglycerol--glycerol-3-phosphate 3-phosphatidyltransferase, mitochondrial (PGS1, Q32NB8); Phosphatidylglycerophosphatase and protein-tyrosine phosphatase 1 (PTPMT1, Q8WUK0); Cardiolipin synthase (CRLS1, Q9UJA2); Glycerol-3-phosphate acyltransferase

## Genes in the diagram
GPAM

## Metabolites
Coenzyme A; Cytidine monophosphate; Cytidine triphosphate; Dihydroxyacetone phosphate; Glycerol 3-phosphate; Hydrogen Ion; Isododecanoyl-CoA; Lauroyl-CoA; LysoPA(12:0/0:0); NAD; NADH; PG(16:0/16:0); Phosphate; Pyrophosphate; Water

## References
PMID 16678169, PMID 21173190, PMID 22409430, PMID 18238778, PMID 16460752, PMID 24549054, PMID 7772607, PMID 14702039, PMID 17974005